Cardiolipin Biosynthesis CL(a-13:0/a-17:0/i-18:0/a-21:0) (SMP0044507, PW045411)

Organism: Homo sapiens
Category: Disease

Summary
Cardiolipin (CL) is an important component of the inner mitochondrial membrane where it constitutes about 20% of the total lipid composition. It is essential for the optimal function of numerous enzymes that are involved in mitochondrial energy metabolism. (Wikipedia) Cardiolipin biosynthesis occurs mainly in the mitochondria, but there also exists an alternative synthesis route for CDP-diacylglycerol that takes place in the endoplasmic reticulum. This second route may supplement this pathway. All membrane-localized enzymes are coloured dark green in the image. First, dihydroxyacetone phosphate (or glycerone phosphate) from glycolysis is used by the cytosolic enzyme glycerol-3-phosphate dehydrogenase [NAD(+)] to synthesize sn-glycerol 3-phosphate. Second, the mitochondrial outer membrane enzyme glycerol-3-phosphate acyltransferase esterifies an acyl-group to the sn-1 position of sn-glycerol 3-phosphate to form 1-acyl-sn-glycerol 3-phosphate (lysophosphatidic acid or LPA). Third, the enzyme 1-acyl-sn-glycerol-3-phosphate acyltransferase converts LPA into phosphatidic acid (PA or 1,2-diacyl-sn-glycerol 3-phosphate) by esterifying an acyl-group to the sn-2 position of the glycerol backbone. PA is then transferred to the inner mitochondrial membrane to continue cardiolipin synthesis. Fourth, magnesium-dependent phosphatidate cytidylyltransferase catalyzes the conversion of PA into CDP-diacylglycerol. Fifth, CDP-diacylglycerol--glycerol-3-phosphate 3-phosphatidyltransferase synthesizes phosphatidylglycerophosphate (PGP). Sixth, phosphatidylglycerophosphatase and protein-tyrosine phosphatase dephosphorylates PGP to form phosphatidylglycerol (PG). Last, cardiolipin synthase catalyzes the synthesis of cardiolipin by transferring a phosphatidyl group from a second CDP-diacylglycerol to PG. It requires a divalent metal cation cofactor. Newly synthesized cardiolipins undergo remodeling, a process carried out by the enzyme tafazzin. A mutated tafazzin gene disrupts this post-synthetic remodeling and causes Barth syndrome (BTHS), an X-linked human disease (PMID: 16973164). BTHS patients seem to lack acyl specificity and consequently, many potential cardiolipin species can exist (PMID: 16226238).

Reactions and transport
1. NADH + Dihydroxyacetone phosphate + Hydrogen Ion => NAD + Glycerol 3-phosphate; catalysed by Glycerol-3-phosphate dehydrogenase [NAD(+)], cytoplasmic (GPD1)
2. Anteisotridecanoyl-CoA + Glycerol 3-phosphate => Coenzyme A + LPA(a-13:0/0:0); catalysed by Glycerol-3-phosphate acyltransferase 1, mitochondrial (GPAM)
3. Anteisoheptadecanoyl-CoA + LPA(a-13:0/0:0) => Coenzyme A + PA(a-13:0/a-17:0); catalysed by 1-acyl-sn-glycerol-3-phosphate acyltransferase epsilon (AGPAT5)
4. Cytidine triphosphate + PA(a-13:0/a-17:0) => CDP-DG(a-13:0/a-17:0) + Pyrophosphate; catalysed by Phosphatidate cytidylyltransferase 2 (CDS2); EC 2.7.7.41
5. CDP-DG(a-13:0/a-17:0) + Glycerol 3-phosphate => Cytidine monophosphate + PGP(a-13:0/a-17:0); catalysed by CDP-diacylglycerol--glycerol-3-phosphate 3-phosphatidyltransferase, mitochondrial (PGS1); EC 2.7.8.5
6. Water + PGP(a-13:0/a-17:0) => PG(a-13:0/a-17:0) + Phosphate; catalysed by Phosphatidylglycerophosphatase and protein-tyrosine phosphatase 1 (PTPMT1)
7. CDP-DG(i-18:0/a-21:0) + PG(a-13:0/a-17:0) => Cytidine monophosphate + CL(a-13:0/a-17:0/i-18:0/a-21:0); catalysed by Cardiolipin synthase (CRLS1)

Linked pathways
Glycolysis via Dihydroxyacetone phosphate

Proteins
Phosphatidate cytidylyltransferase 2 (CDS2, O95674); Cardiolipin synthase (CRLS1, Q9UJA2); CDP-diacylglycerol--glycerol-3-phosphate 3-phosphatidyltransferase, mitochondrial (PGS1, Q32NB8); Glycerol-3-phosphate acyltransferase 1, mitochondrial (GPAM, Q9HCL2); Glycerol-3-phosphate dehydrogenase [NAD(+)], cytoplasmic (GPD1, P21695); Phosphatidylglycerophosphatase and protein-tyrosine phosphatase 1 (PTPMT1, Q8WUK0); 1-acyl-sn-glycerol-3-phosphate acyltransferase epsilon (AGPAT5, Q9NUQ2)

Metabolites
Anteisoheptadecanoyl-CoA; Anteisotridecanoyl-CoA; CDP-DG(a-13:0/a-17:0); CDP-DG(i-18:0/a-21:0); CL(a-13:0/a-17:0/i-18:0/a-21:0); Coenzyme A; Cytidine monophosphate; Cytidine triphosphate; Dihydroxyacetone phosphate; Glycerol 3-phosphate; Hydrogen Ion; LPA(a-13:0/0:0); NAD; NADH; PA(a-13:0/a-17:0); PG(a-13:0/a-17:0); PGP(a-13:0/a-17:0); Phosphate; Pyrophosphate; Water

References
PMID 16678169, PMID 21173190, PMID 22409430, PMID 18238778, PMID 16460752, PMID 24549054, PMID 7772607, PMID 14702039, PMID 17974005